# Porphyrin metabolism - Wolbachia endosymbiont of Dirofilaria (Dirofilaria) immitis
KEGG pathway wef00860
Organism: Wolbachia endosymbiont of Dirofilaria (Dirofilaria) immitis (Prokaryotes > Bacteria > Alphaproteobacteria > Wolbachia)
Projected from a reference pathway through KEGG orthologs, so not all of it need apply to this organism.
Class: Metabolism > Metabolism of cofactors and vitamins

## Heme biosynthesis, plants and bacteria, glutamate => heme (module M00121, partly present)
1. L-Glutamate => L-Glutamyl-tRNA(Glu). tRNA(Glu) + L-Glutamate + ATP <=> L-Glutamyl-tRNA(Glu) + Diphosphate + AMP (R05578, EC 6.1.1.17). Catalysed by glutamyl-tRNA synthetase: GOY12_00260, GOY12_00730.
2. L-Glutamyl-tRNA(Glu) => (S)-4-Amino-5-oxopentanoate. Reaction R04109. No gene is listed for this step.
3. (S)-4-Amino-5-oxopentanoate => 5-Aminolevulinate. Reaction R02272. No gene is listed for this step.
4. 5-Aminolevulinate => Porphobilinogen. 2 5-Aminolevulinate <=> Porphobilinogen + 2 H2O (R00036, EC 4.2.1.24). Catalysed by porphobilinogen synthase: hemB (GOY12_02680).
5. Porphobilinogen => Hydroxymethylbilane. 4 Porphobilinogen + H2O <=> Hydroxymethylbilane + 4 Ammonia (R00084, EC 2.5.1.61). Catalysed by hydroxymethylbilane synthase: hemC (GOY12_01470).
6. Hydroxymethylbilane => Uroporphyrinogen III. Hydroxymethylbilane <=> Uroporphyrinogen III + H2O (R03165, EC 4.2.1.75). Catalysed by uroporphyrinogen-III synthase: GOY12_01560.
7. Uroporphyrinogen III => Coproporphyrinogen III. Uroporphyrinogen III <=> Coproporphyrinogen III + 4 CO2 (R03197, EC 4.1.1.37). Catalysed by uroporphyrinogen decarboxylase: GOY12_00010.
8. Coproporphyrinogen III => Protoporphyrinogen IX. Coproporphyrinogen III + Oxygen <=> Protoporphyrinogen IX + 2 CO2 + 2 H2O (R03220, EC 1.3.3.3). Catalysed by coproporphyrinogen III oxidase: hemF (GOY12_01695).
9. Protoporphyrinogen IX => Protoporphyrin. Protoporphyrinogen IX + 3 Acceptor <=> Protoporphyrin + 3 Reduced acceptor (R12605, EC 1.3.99.-). Catalysed by protoporphyrinogen IX oxidase: hemJ (GOY12_01850).
10. Protoporphyrin => Heme. Protoporphyrin + Fe2+ <=> Heme + 2 H+ (R00310, EC 4.98.1.1). Catalysed by protoporphyrin/coproporphyrin ferrochelatase: hemH (GOY12_01510).

## Further reactions
* Coproporphyrin III => Fe-coproporphyrin III. Fe-coproporphyrin III + 2 H+ <=> Coproporphyrin III + Fe2+ (R11329, EC 4.99.1.9). Catalysed by protoporphyrin/coproporphyrin ferrochelatase: hemH.
* Glycine => 5-Aminolevulinate. Succinyl-CoA + Glycine <=> 5-Aminolevulinate + CoA + CO2 (R00830, EC 2.3.1.37). Catalysed by 5-aminolevulinate synthase: hemA (GOY12_00375).
* Uroporphyrinogen I => Coproporphyrinogen I. Uroporphyrinogen I <=> Coproporphyrinogen I + 4 CO2 (R04972, EC 4.1.1.37). Catalysed by uroporphyrinogen decarboxylase: GOY12_00010.
* Heme => Heme O. Heme + H2O + trans,trans-Farnesyl diphosphate <=> Heme O + Diphosphate (R07411, EC 2.5.1.141). Catalysed by heme o synthase: GOY12_01760.

## Other genes on the map
* GOY12_00740: heme
